One subsystem of 45067.5 (emmamglass/ProbioticsAndWomensHealth), a genome-scale metabolic model of Legionella lansingensis: 3 reactions and 2 genes.
The model file names no subsystems; reactions are grouped by the subsystem or pathway that their identifiers have in BiGG, VMH, KEGG or MetaCyc, so a group may be only a fragment of its pathway.
Gene identifiers with a prefix, such as npu:Npun_R3683, appear to be sequence matches in KEGG and can belong to other species.

- 5-Hydroxyferuloyl-CoA + S-Adenosyl-L-methionine <=> Sinapoyl-CoA + S-Adenosyl-homocysteine + H+ in the cytosol. S-Adenosyl-L-Methionine:Caffeoyl-Coa 3-O-Methyltransferase (EC 2.1.1.104), encoded by npu:Npun_R3683.
- 4-Coumarate + H+ => 4-Vinylphenol + CO2 in the cytosol. phenylacrylic acid decarboxylase (EC 4.1.1.-), encoded by llg:44548918_01907.
- Caffeate + H+ => 3,4-Dihydroxystyrene + CO2 in the cytosol. rxn02415 (EC 4.1.1.-), encoded by llg:44548918_01907.

Genes: npu:Npun_R3683, llg:44548918_01907

Subsystem: Phenylpropanoid biosynthesis